The Consensus Genome-Scale Metabolic Model of Yeast (nsdeshmukh306-ai/cncm-i745-digital-twin): Pyruvate metabolism
Organism: Saccharomyces cerevisiae S288C
24 reactions and 28 genes.

reaction | equation | compartment | EC | gene rule | PMID
r_0112: acetyl-CoA synthetase | acetate + ATP + CoA → acetyl-CoA + AMP + diphosphate | cytoplasm | 6.2.1.1 | ACS1 or ACS2 | 8910545
r_0716: malate synthase | acetyl-CoA + glyoxylate + H2O → (S)-malate + CoA + H+ | cytoplasm | 2.3.3.9 | DAL7 or MLS1 | -
r_0114: acetyl-CoA synthetase nuclear | acetate + ATP + CoA → acetyl-CoA + AMP + diphosphate | nucleus | 6.2.1.1 | ACS2 | 16857587
r_0543: homocitrate synthase | 2-oxoglutarate + acetyl-CoA + H2O → CoA + H+ + homocitrate | nucleus | 2.3.3.14 | LYS21 or LYS20 | -
r_0175: aldehyde dehydrogenase (acetylaldehyde, NADP) | acetaldehyde + H2O + NADP(+) → acetate + 2 H+ + NADPH | mitochondrion | 1.2.1.5 | ALD5 or ALD4 | 15256563
r_0113: acetyl-CoA synthetase | acetate + ATP + CoA → acetyl-CoA + AMP + diphosphate | mitochondrion | 6.2.1.1 | ACS1 | -
r_0111: acetyl-CoA hydrolase | acetyl-CoA + H2O → acetate + CoA + H+ | mitochondrion | 3.1.2.1 | ACH1 | -
r_4039: succinyl-CoA:acetate CoA transferase | acetate + succinyl-CoA ⇌ acetyl-CoA + succinate | mitochondrion | 3.1.2.1 | ACH1 | 19298859
r_1838: homocitrate synthase | 2-oxoglutarate + acetyl-CoA + H2O → CoA + H+ + homocitrate | mitochondrion | 2.3.3.14 | LYS21 or LYS20 | -
r_0554: hydroxyacylglutathione hydrolase | (R)-S-lactoylglutathione + H2O → (R)-lactate + glutathione + H+ | mitochondrion | 3.1.2.6 | GLO4 | -
r_0002: (R)-lactate:ferricytochrome-c 2-oxidoreductase | (R)-lactate + 2 ferricytochrome c → 2 ferrocytochrome c + pyruvate | mitochondrion | 1.1.2.4, 1.1.99.- | (DLD2 and CYC7) or (DLD2 and CYC1) | -
r_4755: (R)-2-hydroxyglutarate:pyruvate oxidoreductase | pyruvate + 2-hydroxyglutarate → (R)-lactate + 2-oxoglutarate | mitochondrion | 1.1.99.40 | DLD2 or DLD3 | -
r_0717: malate synthase | acetyl-CoA + glyoxylate + H2O → (S)-malate + CoA + H+ | peroxisome | 2.3.3.9 | MLS1 | 11846793
r_0718: malic enzyme (NAD) | (S)-malate + NAD → CO2 + NADH + pyruvate | mitochondrion | 1.1.1.38 | MAE1 | 9603875, 15491864, 22851014
r_0719: malic enzyme (NADP) | (S)-malate + NADP(+) → CO2 + NADPH + pyruvate | mitochondrion | 1.1.1.38 | MAE1 | 9603875, 15491864, 22851014
r_0001: (R)-lactate:ferricytochrome-c 2-oxidoreductase | (R)-lactate [cytoplasm] + 2 ferricytochrome c [mitochondrion] → 2 ferrocytochrome c [mitochondrion] + pyruvate [cytoplasm] | several | 1.1.2.4, 1.1.99.- | (DLD1 and CYC7) or (DLD1 and CYC1) or (CYC7 and DLD3) or (DLD3 and CYC1) | -
r_0958: pyruvate carboxylase | ATP + bicarbonate + pyruvate → ADP + H+ + oxaloacetate + phosphate | cytoplasm | 6.4.1.1 | PYC2 or PYC1 | -
r_4185: oxaloacetate carboxy-lyase (pyruvate-forming) | H+ + oxaloacetate → CO2 + pyruvate | cytoplasm | 4.1.3.17, 4.1.1.3 | YER010C | -
r_0004: (S)-lactate:ferricytochrome-c 2-oxidoreductase | (S)-lactate [cytoplasm] + 2 ferricytochrome c [mitochondrion] → 2 ferrocytochrome c [mitochondrion] + pyruvate [cytoplasm] | several | 1.1.2.3 | (CYC7 and CYB2) or (CYC1 and CYB2) | -
r_0553: hydroxyacylglutathione hydrolase | (R)-S-lactoylglutathione + H2O → (R)-lactate + glutathione + H+ | cytoplasm | 3.1.2.6 | GLO2 | -
r_4236: (R)-lactate hydro-lyase | (R)-lactate + H+ ⇌ H2O + methylglyoxal | cytoplasm | 4.2.1.130 | HSP31 or SNO4 or HSP33 or HSP32 | -
r_0688: L-lactaldehyde:NADP+ 1-oxidoreductase | H+ + methylglyoxal + NADPH → (S)-lactaldehyde + NADP(+) | cytoplasm | 1.1.1.-, 1.1.1.21, 1.1.1.265, 1.1.1.283 | GRE3 or GRE2 | 12722185
r_0696: lactaldehyde dehydrogenase | (S)-lactaldehyde + H2O + NAD → (S)-lactate + 2 H+ + NADH | cytoplasm | - | GRE2 | 3908097
r_0697: lactoylglutathione lyase | glutathione + methylglyoxal → (R)-S-lactoylglutathione | cytoplasm | 4.4.1.5 | GLO1 | -